Nitrogen metabolism in Escherichia coli O78:H11 (strain H10407 / ETEC)
Subsystem of Path2Models BMID000000142132, a genome-scale metabolic model of Escherichia coli O78:H11 (strain H10407 / ETEC). It holds 19 reactions and 27 genes.
The model assigns no subsystems; reactions are grouped by the KEGG pathway of their KEGG reaction, so a group may be only a fragment of its pathway. Arrows are two-way because the pipeline did not curate directions.

reaction | equation | compartment | EC | gene rule | PMID
L-Glutamate:ammonia ligase (ADP-forming) | H(+) + L-glutamine zwitterion + ADP + phosphate ⇌ NH4(+) + ATP + L-glutamate | intracellular | 6.3.1.2 | ETEC_4139 or ETEC_0537 or ETEC_1594 | -
L-Glutamate:NADP+ oxidoreductase (transaminating) | H(+) + 2-oxoglutarate + L-glutamine zwitterion + NADPH ⇌ NADP(+) + 2 L-glutamate | intracellular | 1.4.1.13 | ETEC_3477 or ETEC_3478 or ETEC_1793 or ETEC_0691 | -
L-glutamate:NAD+ oxidoreductase (transaminating) | H(+) + NADH(2-) + 2-oxoglutarate + L-glutamine zwitterion ⇌ NAD(+) + 2 L-glutamate | intracellular | 1.4.1.14 | ETEC_3477 or ETEC_3478 or ETEC_1793 or ETEC_0691 | -
L-Glutamate:NADP+ oxidoreductase (deaminating) | H2O + NADP(+) + L-glutamate ⇌ H(+) + NH4(+) + 2-oxoglutarate + NADPH | intracellular | 1.4.1.13, 1.4.1.2, 1.4.1.3, 1.4.1.4 | ETEC_1793 or ETEC_3477 or ETEC_3478 | -
L-glutamate:NAD+ oxidoreductase (deaminating) | H2O + NAD(+) + L-glutamate ⇌ H(+) + NADH(2-) + NH4(+) + 2-oxoglutarate | intracellular | 1.4.1.2, 1.4.1.3, 1.4.1.4 | ETEC_1793 or ETEC_3477 or ETEC_3478 | -
NIRBD-RXN.c | 5 H(+) + 3 NADH(2-) + nitrite ⇌ NH4(+) + 2 H2O + 3 NAD(+) | intracellular | 1.6.6.-, 1.7.1.4 | ETEC_3616 or ETEC_3617 or ETEC_4380 | -
nitrite:NAD+ oxidoreductase | H(+) + NADH(2-) + nitrate ⇌ nitrite + H2O + NAD(+) | intracellular | 1.17.3.2, 1.7.1.1, 1.7.1.2 | ETEC_1331 or ETEC_1332 or ETEC_1333 or ETEC_1334 or ETEC_1536 or ETEC_1537 or ETEC_1538 or ETEC_1539 or ETEC_2337 or ETEC_2340 | -
nitrite:acceptor oxidoreductase | nitrite + H2O + an oxidized electron acceptor ⇌ nitrate + AH2 | intracellular | 1.7.99.4 | ETEC_1331 or ETEC_1332 or ETEC_1333 or ETEC_1334 or ETEC_1536 or ETEC_1537 or ETEC_1538 or ETEC_1539 or ETEC_2337 or ETEC_2340 | -
nitrite:ferredoxin oxidoreductase | nitrite + 2 oxidized ferredoxin + H2O ⇌ 2 reduced ferredoxin + nitrate | intracellular | 1.7.7.2 | ETEC_1331 or ETEC_1332 or ETEC_1333 or ETEC_1334 or ETEC_1536 or ETEC_1537 or ETEC_1538 or ETEC_1539 or ETEC_2337 or ETEC_2340 | -
reduced ferredoxin:dinitrogen oxidoreductase (ATP-hydrolysing) | 8 H(+) + 8 reduced ferredoxin + 16 H2O + 16 ATP + dinitrogen ⇌ 2 NH4(+) + 8 oxidized ferredoxin + 16 ADP + 16 phosphate + H2 | intracellular | 1.18.6.1 | ETEC_0701 | -
Ammonia:ferredoxin oxidoreductase | 7 H(+) + nitrite + 6 reduced ferredoxin ⇌ NH4(+) + 6 oxidized ferredoxin + 2 H2O | intracellular | 1.7.7.1 | ETEC_3616 or ETEC_3617 or ETEC_4380 | -
ammonia:ferricytochrome-c oxidoreductase | 6 H(+) + nitrite + 6 ferrocytochrome c ⇌ NH4(+) + 2 H2O + 6 ferricytochrome c | intracellular | 1.7.2.2 | ETEC_4380 or ETEC_3616 or ETEC_3617 | -
Nitrite reductase (NAD(P)H) | 5 H(+) + nitrite + 3 NADPH ⇌ NH4(+) + 2 H2O + 3 NADP(+) | intracellular | 1.7.1.4 | ETEC_3616 or ETEC_3617 or ETEC_4380 | -
nitrite:NADP+ oxidoreductase | H(+) + nitrate + NADPH ⇌ nitrite + H2O + NADP(+) | intracellular | 1.7.1.1, 1.7.1.2, 1.7.1.3 | ETEC_1331 or ETEC_1332 or ETEC_1333 or ETEC_1334 or ETEC_1536 or ETEC_1537 or ETEC_1538 or ETEC_1539 or ETEC_2337 or ETEC_2340 | -
Reduced flavodoxin:dinitrogen oxidoreductase (ATP-hydrolysing) | H2O + ATP + 6 a reduced flavodoxin + dinitrogen ⇌ 2 NH4(+) + 6 an oxidized flavodoxin + ADP + phosphate | intracellular | 1.19.6.1 | ETEC_0701 | -
Carbon-dioxide:ammonia ligase (ADP-forming,carbamate-phosphorylating) | 3 H(+) + carbamoyl phosphate(2-) + 2 ADP + phosphate ⇌ CO(2) + NH4(+) + H2O + 2 ATP | intracellular | 6.3.4.16 | ETEC_0380 or ETEC_0573 or ETEC_3068 | -
carbonate hydro-lyase (carbon-dioxide-forming) | H(+) + bicarbonate ⇌ CO(2) + H2O | intracellular | 1.6.5.4, 4.2.1.1 | ETEC_0122 or ETEC_0395 | -
Cyanate C-N-lyase | H(+) + CO(2) + carbamate ⇌ H(+) + isocyanic acid + bicarbonate | intracellular | 4.2.1.104 | ETEC_0396 | -
ATP:carbamate phosphotransferase | ATP + carbamate ⇌ carbamoyl phosphate(2-) + ADP | intracellular | 2.7.2.2, 6.3.4.16 | ETEC_0380 or ETEC_0573 or ETEC_3068 | -